654.213 (emmamglass/ProbioticsAndWomensHealth): Lysine degradation
Organism: Aeromonas veronii
5 reactions and 5 genes.
The model file names no subsystems; reactions are grouped by the subsystem or pathway that their identifiers have in BiGG, VMH, KEGG or MetaCyc, so a group may be only a fragment of its pathway.
Identifiers like avo:AMS64_17760 are KEGG genes, often of other species, which seem to stand in for this genome's matching genes.

reaction | equation | compartment | EC | gene rule | PMID
rxn20057_c: Lysine Decarboxylase | L-Lysine + H+ => CO2 + Cadaverine | cytosol | 4.1.1.18 | avo:AMS64_17760 | -
rxn23000_c: Crotonyl-Coa Reductase (Nad+) | Butyryl-CoA + NAD <=> Crotonyl-CoA + NADH + H+ | cytosol | 1.3.1.44, 1.3.8.1 | avr:B565_1289 or avo:AMS64_00200 | -
rxn03204_c: 2,5-Diaminohexanoate:NAD+ oxidoreductase (deaminating) | 2,5-Diaminohexanoate + H2O + NAD <=> 2-Amino-5-oxohexanoate + NADH + NH3 + H+ | cytosol | 1.4.1.12 | mdu:MDUV_00200 | -
rxn03205_c: 2,5-Diaminohexanoate:NADP+ oxidoreductase (deaminating) | H2O + NADP + 2,5-Diaminohexanoate <=> NADPH + NH3 + H+ + 2-Amino-5-oxohexanoate | cytosol | 1.4.1.12 | mdu:MDUV_00200 | -
rxn01729_c: glutarate-semialdehyde:NAD+ oxidoreductase | 5-Oxopentanoate + H2O + NAD <=> Glutarate + NADH + 2 H+ | cytosol | 1.2.1.20 | avo:AMS64_17065 | -